Lreu_from_iNF517_0531 (Lactobacillus_reuteri_MM41A_GEM): Transport, extracellular
Organism: GEM for L.reuteri by templateiNF517
7 reactions and 5 genes.
The model file names no subsystems; reactions are grouped by the subsystem or pathway that their identifiers have in BiGG, VMH, KEGG or MetaCyc, so a group may be only a fragment of its pathway.

reaction | equation | compartment | EC | gene rule | PMID
ALAt2r: L alanine reversible transport via proton symport | L-Alanine [extracellular space] + H+ [extracellular space] -> L-Alanine [cytosol] + H+ [cytosol] | several | - | MBLCLPDI_00106 | -
GLYCt: Glycerol transport via channel | Glycerol [extracellular space] -> Glycerol [cytosol] | several | - | MBLCLPDI_01908 | -
GLYt2r: Glycine reversible transport via proton symport | Glycine [extracellular space] + H+ [extracellular space] -> Glycine [cytosol] + H+ [cytosol] | several | - | MBLCLPDI_00106 | -
GUAt2r: Guanine reversible transport via proton symport | Guanine [extracellular space] + H+ [extracellular space] -> Guanine [cytosol] + H+ [cytosol] | several | - | MBLCLPDI_00549 | -
HXANt2r: Hypoxanthine reversible transport via proton symport | H+ [extracellular space] + Hypoxanthine [extracellular space] -> H+ [cytosol] + Hypoxanthine [cytosol] | several | - | MBLCLPDI_00549 | -
LYSt2r: L lysine reversible transport via proton symport | H+ [extracellular space] + L-Lysine [extracellular space] <-> H+ [cytosol] + L-Lysine [cytosol] | several | - | MBLCLPDI_01657 | -
NH4t: Ammonia reversible transport | Ammonium [extracellular space] <-> Ammonium [cytosol] | several | - | MBLCLPDI_01562 | -